Cardiolipin Biosynthesis CL(i-15:0/16:0/i-17:0/i-21:0) (SMP0236083)

Organism: Homo sapiens
Category: Metabolite Pathway / Metabolic

Description:
Cardiolipin (CL) is an important component of the inner mitochondrial membrane where it constitutes about 20% of the total lipid composition. It is essential for the optimal function of numerous enzymes that are involved in mitochondrial energy metabolism (Wikipedia). Cardiolipin biosynthesis occurs mainly in the mitochondria, but there also exists an alternative synthesis route for CDP-diacylglycerol that takes place in the endoplasmic reticulum. This second route may supplement this pathway. All membrane-localized enzymes are coloured dark green in the image. First, dihydroxyacetone phosphate (or glycerone phosphate) from glycolysis is used by the cytosolic enzyme glycerol-3-phosphate dehydrogenase [NAD(+)] to synthesize sn-glycerol 3-phosphate. Second, the mitochondrial outer membrane enzyme glycerol-3-phosphate acyltransferase esterifies an acyl-group to the sn-1 position of sn-glycerol 3-phosphate to form 1-acyl-sn-glycerol 3-phosphate (lysophosphatidic acid or LPA). Third, the enzyme 1-acyl-sn-glycerol-3-phosphate acyltransferase converts LPA into phosphatidic acid (PA or 1,2-diacyl-sn-glycerol 3-phosphate) by esterifying an acyl-group to the sn-2 position of the glycerol backbone. PA is then transferred to the inner mitochondrial membrane to continue cardiolipin synthesis. Fourth, magnesium-dependent phosphatidate cytidylyltransferase catalyzes the conversion of PA into CDP-diacylglycerol. Fifth, CDP-diacylglycerol--glycerol-3-phosphate 3-phosphatidyltransferase synthesizes phosphatidylglycerophosphate (PGP). Sixth, phosphatidylglycerophosphatase and protein-tyrosine phosphatase dephosphorylates PGP to form phosphatidylglycerol (PG). Last, cardiolipin synthase catalyzes the synthesis of cardiolipin by transferring a phosphatidyl group from a second CDP-diacylglycerol to PG. It requires a divalent metal cation cofactor.

Proteins:
Glycerol-3-phosphate dehydrogenase [NAD(+)], cytoplasmic (GPD1, P21695); 1-Acyl-sn-glycerol-3-phosphate acyltransferase epsilon (AGPAT5, Q9NUQ2); Phosphatidate cytidylyltransferase 2 (CDS2, O95674); CDP-diacylglycerol--glycerol-3-phosphate 3-phosphatidyltransferase, mitochondrial (PGS1, Q32NB8); Phosphatidylglycerophosphatase and protein-tyrosine phosphatase 1 (PTPMT1, Q8WUK0); Cardiolipin synthase (CRLS1, Q9UJA2); Glycerol-3-phosphate acyltransferase

Genes in the diagram:
GPAM

Metabolites:
CDP-DG(i-17:0/i-21:0); Coenzyme A; Cytidine monophosphate; Cytidine triphosphate; Dihydroxyacetone phosphate; Glycerol 3-phosphate; Hydrogen Ion; Isopentadecanoyl-CoA; LysoPA(i-15:0/0:0); NAD; NADH; PA(i-15:0/16:0); PG(16:0/16:0); Phosphate; Pyrophosphate; Water

Reactions among these elements:
1. Dihydroxyacetone phosphate + NADH => Glycerol 3-phosphate + NAD; enzyme: Glycerol-3-phosphate dehydrogenase [NAD(+)], cytoplasmic (GPD1)
2. Isopentadecanoyl-CoA + Glycerol 3-phosphate => Coenzyme A + LysoPA(i-15:0/0:0); enzyme: Glycerol-3-phosphate acyltransferase

References:
PMID 16678169, PMID 21173190, PMID 22409430, PMID 18238778, PMID 24549054, PMID 7772607, PMID 14702039, PMID 17974005